Pathway: Biosynthesis of cofactors - Mannheimia glucosida
KEGG pathway mglu01240
Organism: Mannheimia glucosida (Prokaryotes > Bacteria > other Gammaproteobacteria > Mannheimia)
The steps and any description are KEGG's general ones. This genome's genes are matched to them by orthology.
Only part of this genome's gene assignments is listed here.
Class: Pathway map

## Adenine ribonucleotide biosynthesis, IMP => ADP,ATP (module M00049, complete in this genome)
Step 1: IMP => N6-(1,2-Dicarboxyethyl)-AMP. GTP + IMP + L-Aspartate <=> GDP + Orthophosphate + N6-(1,2-Dicarboxyethyl)-AMP (R01135, EC 6.3.4.4). Catalysed by adenylosuccinate synthase: purA (ACJ7Z2_09830).
Step 2: N6-(1,2-Dicarboxyethyl)-AMP => AMP. N6-(1,2-Dicarboxyethyl)-AMP <=> Fumarate + AMP (R01083, EC 4.3.2.2). Catalysed by adenylosuccinate lyase: purB (ACJ7Z2_09015).
Step 3: AMP => ADP. Reaction R00127 or R00333.
Step 4: ADP => ATP. Reaction R00331.

## Heme biosynthesis, plants and bacteria, glutamate => heme (module M00121, partly present)
Step 1: L-Glutamate => L-Glutamyl-tRNA(Glu). tRNA(Glu) + L-Glutamate + ATP <=> L-Glutamyl-tRNA(Glu) + Diphosphate + AMP (R05578, EC 6.1.1.17). Catalysed by glutamyl-tRNA synthetase: gltX (ACJ7Z2_00440).
Step 2: L-Glutamyl-tRNA(Glu) => (S)-4-Amino-5-oxopentanoate. L-Glutamyl-tRNA(Glu) + NADPH + H+ <=> (S)-4-Amino-5-oxopentanoate + tRNA(Glu) + NADP+ (R04109, EC 1.2.1.70). Catalysed by glutamyl-tRNA reductase: hemA (ACJ7Z2_06435).
Step 3: (S)-4-Amino-5-oxopentanoate => 5-Aminolevulinate. Reaction R02272.
Step 4: 5-Aminolevulinate => Porphobilinogen. 2 5-Aminolevulinate <=> Porphobilinogen + 2 H2O (R00036, EC 4.2.1.24). Catalysed by porphobilinogen synthase: hemB (ACJ7Z2_00910).
Step 5: Porphobilinogen => Hydroxymethylbilane. 4 Porphobilinogen + H2O <=> Hydroxymethylbilane + 4 Ammonia (R00084, EC 2.5.1.61). Catalysed by hydroxymethylbilane synthase: hemC (ACJ7Z2_09970).
Step 6: Hydroxymethylbilane => Uroporphyrinogen III. Reaction R03165.
Step 7: Uroporphyrinogen III => Coproporphyrinogen III. Uroporphyrinogen III <=> Coproporphyrinogen III + 4 CO2 (R03197, EC 4.1.1.37). Catalysed by uroporphyrinogen decarboxylase: hemE (ACJ7Z2_00285).
Step 8: Coproporphyrinogen III => Protoporphyrinogen IX. Coproporphyrinogen III + 2 S-Adenosyl-L-methionine <=> Protoporphyrinogen IX + 2 CO2 + 2 L-Methionine + 2 5'-Deoxyadenosine (R06895, EC 1.3.98.3). Catalysed by oxygen-independent coproporphyrinogen III oxidase: hemN (ACJ7Z2_09280).
Step 9: Protoporphyrinogen IX => Protoporphyrin. Reaction R03222 or R09489 or R12605.
Step 10: Protoporphyrin => Heme. Reaction R00310.

## Pyrimidine ribonucleotide biosynthesis, UMP => UDP/UTP,CDP/CTP (module M00052, partly present)
Step 1: UMP <=> UDP. ATP + UMP <=> ADP + UDP (R00158, EC 2.7.4.22). Catalysed by uridylate kinase: pyrH (ACJ7Z2_09065).
Step 2: UDP <=> UTP. Reaction R00156.
Step 3: UTP => CTP. ATP + UTP + Ammonia <=> ADP + Orthophosphate + CTP (R00571, EC 6.3.4.2). Catalysed by CTP synthase: pyrG (ACJ7Z2_00110). Alternatively: ATP + UTP + L-Glutamine + H2O <=> ADP + Orthophosphate + CTP + L-Glutamate (R00573, EC 6.3.4.2). Catalysed by CTP synthase: pyrG.
Step 4: CTP <=> CDP. Reaction R00570.

## Molybdenum cofactor biosynthesis, GTP => molybdenum cofactor (module M00880, partly present)
Step 1: GTP => (8S)-3',8-Cyclo-7,8-dihydroguanosine 5'-triphosphate. GTP + S-Adenosyl-L-methionine + Reduced acceptor <=> (8S)-3',8-Cyclo-7,8-dihydroguanosine 5'-triphosphate + 5'-Deoxyadenosine + L-Methionine + Acceptor (R09394, EC 4.1.99.22). Catalysed by GTP 3',8-cyclase: moaA (ACJ7Z2_08185).
Step 2: (8S)-3',8-Cyclo-7,8-dihydroguanosine 5'-triphosphate => Precursor Z. (8S)-3',8-Cyclo-7,8-dihydroguanosine 5'-triphosphate + H2O <=> Precursor Z + Diphosphate (R11372, EC 4.6.1.17). Catalysed by cyclic pyranopterin monophosphate synthase: moaC (ACJ7Z2_08190).
Step 3: Precursor Z => Molybdopterin. Precursor Z + 2 Thiocarboxy-[sulfur-carrier protein] <=> Molybdopterin + 2 Sulfur-carrier protein (R09395, EC 2.8.1.12). Catalysed by molybdopterin synthase catalytic subunit: moaE (ACJ7Z2_08200).
Step 4: Molybdopterin => Adenylated molybdopterin. Reaction R09726.
Step 5: Adenylated molybdopterin => Molybdoenzyme molybdenum cofactor. Reaction R09735.

## Further reactions
  Malonyl-[acp] methyl ester => 3-Ketoglutaryl-[acp] methyl ester. Malonyl-[acp] methyl ester + Malonyl-[acyl-carrier protein] <=> 3-Ketoglutaryl-[acp] methyl ester + CO2 + Acyl-carrier protein (R10115, EC 2.3.1.41). Catalysed by 3-oxoacyl-[acyl-carrier-protein] synthase I: fabB (ACJ7Z2_10925).
  Glutaryl-[acp] methyl ester => 3-Ketopimeloyl-[acp] methyl ester. Glutaryl-[acp] methyl ester + Malonyl-[acyl-carrier protein] <=> 3-Ketopimeloyl-[acp] methyl ester + CO2 + Acyl-carrier protein (R10119, EC 2.3.1.41). Catalysed by 3-oxoacyl-[acyl-carrier-protein] synthase I: fabB.
  6,7-Dimethyl-8-(D-ribityl)lumazine => Riboflavin. 2 6,7-Dimethyl-8-(D-ribityl)lumazine <=> Riboflavin + 5-Amino-6-(1-D-ribitylamino)uracil (R00066, EC 2.5.1.9). Catalysed by riboflavin synthase: ribE (ACJ7Z2_06230).
  Adenylyl-[sulfur-carrier protein] => Thiocarboxy-[sulfur-carrier protein]. [Enzyme]-S-sulfanylcysteine + Adenylyl-[sulfur-carrier protein] + Reduced acceptor <=> AMP + Thiocarboxy-[sulfur-carrier protein] + [Enzyme]-cysteine + Acceptor (R07461, EC 2.8.1.4). Catalysed by tRNA uracil 4-sulfurtransferase: thiI (ACJ7Z2_09560).
  Thiamin monophosphate => Thiamin diphosphate. ATP + Thiamin monophosphate <=> ADP + Thiamin diphosphate (R00617, EC 2.7.4.16). Catalysed by thiamine-monophosphate kinase: thiL (ACJ7Z2_10655).
  2-Polyprenyl-6-hydroxyphenol => 2-Polyprenyl-6-methoxyphenol. 2-Polyprenyl-6-hydroxyphenol + S-Adenosyl-L-methionine <=> 2-Polyprenyl-6-methoxyphenol + S-Adenosyl-L-homocysteine (R08769, EC 2.1.1.222). Catalysed by 2-polyprenyl-6-hydroxyphenyl methylase / 3-demethylubiquinone-9 3-methyltransferase: ubiG (ACJ7Z2_05700).
  3-Demethylubiquinol => Ubiquinol. S-Adenosyl-L-methionine + 3-Demethylubiquinol <=> S-Adenosyl-L-homocysteine + Ubiquinol (R12657, EC 2.1.1.64). Catalysed by 2-polyprenyl-6-hydroxyphenyl methylase / 3-demethylubiquinone-9 3-methyltransferase: ubiG.
  6-(Hydroxymethyl)-7,8-dihydropterin => Dihydropteroate. 6-(Hydroxymethyl)-7,8-dihydropterin + 4-Aminobenzoate <=> Dihydropteroate + H2O (R03066, EC 2.5.1.15). Catalysed by dihydropteroate synthase: folP (ACJ7Z2_01170).
  6-Hydroxymethyl-7,8-dihydropterin diphosphate => Dihydropteroate. 6-Hydroxymethyl-7,8-dihydropterin diphosphate + 4-Aminobenzoate <=> Diphosphate + Dihydropteroate (R03067, EC 2.5.1.15). Catalysed by dihydropteroate synthase: folP.
  2-Oxo-3-hydroxy-4-phosphobutanoate <=> O-Phospho-4-hydroxy-L-threonine. O-Phospho-4-hydroxy-L-threonine + 2-Oxoglutarate <=> 2-Oxo-3-hydroxy-4-phosphobutanoate + L-Glutamate (R05085, EC 2.6.1.52). Catalysed by phosphoserine aminotransferase: serC (ACJ7Z2_07600).
  Orotate + 5-Phospho-alpha-D-ribose 1-diphosphate => Orotidine 5'-phosphate. Orotidine 5'-phosphate + Diphosphate <=> Orotate + 5-Phospho-alpha-D-ribose 1-diphosphate (R01870, EC 2.4.2.10). Catalysed by orotate phosphoribosyltransferase: pyrE (ACJ7Z2_06160).
  Orotidine 5'-phosphate => UMP. Orotidine 5'-phosphate <=> UMP + CO2 (R00965, EC 4.1.1.23). Catalysed by orotidine-5'-phosphate decarboxylase: pyrF (ACJ7Z2_08465).
  Dethiobiotin => Biotin. Dethiobiotin + Sulfur donor + 2 S-Adenosyl-L-methionine + 2 e- + 2 H+ <=> Biotin + 2 L-Methionine + 2 5'-Deoxyadenosine (R01078, EC 2.8.1.6). Catalysed by biotin synthase: bioB (ACJ7Z2_06810).
  Pantothenate => D-4'-Phosphopantothenate. ATP + Pantothenate <=> ADP + D-4'-Phosphopantothenate (R03018, EC 2.7.1.33). Catalysed by type I pantothenate kinase: coaA (ACJ7Z2_03265).
  5,10-Methylenetetrahydrofolate <=> 5,10-Methenyltetrahydrofolate. 5,10-Methylenetetrahydrofolate + NADP+ <=> 5,10-Methenyltetrahydrofolate + NADPH (R01220, EC 1.5.1.5). Catalysed by methylenetetrahydrofolate dehydrogenase (NADP+) / methenyltetrahydrofolate cyclohydrolase: folD (ACJ7Z2_09565).
  5,10-Methenyltetrahydrofolate <=> 10-Formyltetrahydrofolate. 5,10-Methenyltetrahydrofolate + H2O <=> 10-Formyltetrahydrofolate + H+ (R01655, EC 3.5.4.9). Catalysed by methylenetetrahydrofolate dehydrogenase (NADP+) / methenyltetrahydrofolate cyclohydrolase: folD.
  7,8-Dihydroneopterin 3'-triphosphate => 6-Pyruvoyltetrahydropterin. 7,8-Dihydroneopterin 3'-triphosphate <=> 6-Pyruvoyltetrahydropterin + Triphosphate (R04286, EC 4.2.3.12). Catalysed by 6-pyruvoyltetrahydropterin/6-carboxytetrahydropterin synthase: queD (ACJ7Z2_10455).
  Enzyme N6-(dihydrolipoyl)lysine <=> Enzyme N6-(lipoyl)lysine. Enzyme N6-(dihydrolipoyl)lysine + NAD+ <=> Enzyme N6-(lipoyl)lysine + NADH + H+ (R07618, EC 1.8.1.4). Catalysed by dihydrolipoyl dehydrogenase: lpdA (ACJ7Z2_07535).
  L-Methionine => S-Adenosyl-L-methionine. Orthophosphate + Diphosphate + S-Adenosyl-L-methionine <=> ATP + L-Methionine + H2O (R00177, EC 2.5.1.6). Catalysed by S-adenosylmethionine synthetase: metK (ACJ7Z2_05760).

## Other genes on the map
  folK (ACJ7Z2_10820): 2-amino-4-hydroxy-6-hydroxymethyldihydropteridine diphosphokinase [K00950; EC 2.7.6.3]

## Modules complete in this genome
  Adenine ribonucleotide biosynthesis, IMP => ADP,ATP (M00049)
